methyl ketone biosynthesis (engineered) in Brevibacterium linens
Subsystem of Brevibacterium_linens_Metacyc (JunGeng/Microbiota-D3), a genome-scale metabolic model of Brevibacterium linens. It holds 3 reactions and 4 genes.

1. acyl-CoA oxidase;acyl coA oxidase;fatty acyl-CoA oxidase;fatty-acyl coenzyme A oxidase;acyl-coenzyme A oxidase;branched chain fatty acyl-CoA oxidase (RXN-11026), EC 1.3.3.6
   oxygen + Saturated-Fatty-Acyl-CoA => hydrogen peroxide + trans-2,3-dehydroacyl-CoA  (system)
   Genes: WP_062244374.1 or WP_062860989.1 or WP_062861678.1

2. enoyl-CoA hydratase;(3S)-3-hydroxyacyl-CoA hydro-lyase;2-enoyl-CoA hydratase;Enoyl-CoA hydratase, mitochondrial (ENOYL-COA-HYDRAT-RXN), EC 4.2.1.17
   trans-2,3-dehydroacyl-CoA + H2O => (3S)-3-hydroxyacyl-CoA  (system)
   Genes: WP_062861214.1

3. 3-hydroxyacyl-CoA dehydrogenase;(S)-3-hydroxyacyl-CoA:NAD+ oxidoreductase;Hydroxyacyl-coenzyme A dehydrogenase, mitochondrial;3S-hydroxyacyl-CoA dehydrogenase;3-hydroxyacyl-CoA dehydrogenase type-2 (OHACYL-COA-DEHYDROG-RXN), EC 1.1.1.35
   (3S)-3-hydroxyacyl-CoA + NAD+ => 3-KETOACYL-COA + NADH + H+  (system)
   Genes: WP_062861214.1

Genes: WP_062861214.1, WP_062244374.1, WP_062860989.1, WP_062861678.1